Biotin metabolism in an organism or community that the file does not name
Subsystem of Mergem of model_cgriseus translated to metanetx (mergem v1.1.0) (natJimenez/eukaryo_methods), a genome-scale metabolic model of an organism or community that the file does not name. It holds 15 reactions and 4 genes.
The model file names no subsystems; reactions are grouped by the subsystem or pathway that their identifiers have in BiGG, VMH, KEGG or MetaCyc, so a group may be only a fragment of its pathway.

reaction | equation | compartment | EC | gene rule | PMID
R10124__mito: Pimeloyl-[acyl-carrier protein] + L-Alanine <=> 8-Amino-7-oxononanoate + Acyl-carrier protein + CO2 | L-Alanine + Pimeloyl-[acyl-carrier protein] <=> Acyl-carrier protein + CO2 + 8-Amino-7-oxononanoate | mitochondria | 2.3.1.47 | EGV94327_1 | -
R10115__mito: Malonyl-[acp] methyl ester + Malonyl-[acyl-carrier protein] <=> 3-Ketoglutaryl-[acp] methyl ester + CO2 + Acyl-carrier protein | Malonyl-[acyl-carrier protein] + Malonyl-[acp] methyl ester <=> Acyl-carrier protein + CO2 + 3-Ketoglutaryl-[acp] methyl ester | mitochondria | 2.3.1.179 | EGV92261_1 | -
R10119__mito: Glutaryl-[acp] methyl ester + Malonyl-[acyl-carrier protein] <=> 3-Ketopimeloyl-[acp] methyl ester + CO2 + Acyl-carrier protein | Glutaryl-[acp] methyl ester + Malonyl-[acyl-carrier protein] <=> Acyl-carrier protein + CO2 + 3-Ketopimeloyl-[acp] methyl ester | mitochondria | 2.3.1.179 | EGV92261_1 | -
R10120__mito: 3-Ketopimeloyl-[acp] methyl ester + NADPH + H+ <=> 3-Hydroxypimeloyl-[acp] methyl ester + NADP+ | NADPH + H+ + 3-Ketopimeloyl-[acp] methyl ester <=> 3-Hydroxypimeloyl-[acp] methyl ester + NADP+ | mitochondria | 1.1.1.100 | EGW01375_1 | -
R10116__mito: 3-Ketoglutaryl-[acp] methyl ester + NADPH + H+ <=> 3-Hydroxyglutaryl-[acp] methyl ester + NADP+ | NADPH + H+ + 3-Ketoglutaryl-[acp] methyl ester <=> 3-Hydroxyglutaryl-[acp] methyl ester + NADP+ | mitochondria | 1.1.1.100 | EGW01375_1 | -
R03210__mito: Pimeloyl-CoA + L-Alanine <=> 8-Amino-7-oxononanoate + CoA + CO2 | L-Alanine + Pimeloyl-CoA <=> CO2 + 8-Amino-7-oxononanoate + CoA | mitochondria | 2.3.1.47 | EGV94327_1 | -
R10119__cytop: Glutaryl-[acp] methyl ester + Malonyl-[acyl-carrier protein] <=> 3-Ketopimeloyl-[acp] methyl ester + CO2 + Acyl-carrier protein | Malonyl-[acyl-carrier protein] + Glutaryl-[acp] methyl ester <=> 3-Ketopimeloyl-[acp] methyl ester + CO2 + Acyl-carrier protein | cytoplasmic | 2.3.1.179, 2.3.1.41 | EGV92261_1 | -
R10115__cytop: Malonyl-[acp] methyl ester + Malonyl-[acyl-carrier protein] <=> 3-Ketoglutaryl-[acp] methyl ester + CO2 + Acyl-carrier protein | Malonyl-[acyl-carrier protein] + Malonyl-[acp] methyl ester <=> 3-Ketoglutaryl-[acp] methyl ester + CO2 + Acyl-carrier protein | cytoplasmic | 2.3.1.179, 2.3.1.41 | EGV92261_1 | -
R10124__cytop: Pimeloyl-[acyl-carrier protein] + L-Alanine <=> 8-Amino-7-oxononanoate + Acyl-carrier protein + CO2 | L-Alanine + Pimeloyl-[acyl-carrier protein] <=> CO2 + 8-Amino-7-oxononanoate + Acyl-carrier protein | cytoplasmic | - | - | -
R03210__cytop: Pimeloyl-CoA + L-Alanine <=> 8-Amino-7-oxononanoate + CoA + CO2 | Pimeloyl-CoA + L-Alanine <=> CoA + CO2 + 8-Amino-7-oxononanoate | cytoplasmic | - | - | -
R10116__cytop: 3-Ketoglutaryl-[acp] methyl ester + NADPH + H+ <=> 3-Hydroxyglutaryl-[acp] methyl ester + NADP+ | 3-Ketoglutaryl-[acp] methyl ester + NADPH + H+ <=> NADP+ + 3-Hydroxyglutaryl-[acp] methyl ester | cytoplasmic | - | - | -
R10120__cytop: 3-Ketopimeloyl-[acp] methyl ester + NADPH + H+ <=> 3-Hydroxypimeloyl-[acp] methyl ester + NADP+ | NADPH + 3-Ketopimeloyl-[acp] methyl ester + H+ <=> 3-Hydroxypimeloyl-[acp] methyl ester + NADP+ | cytoplasmic | - | - | -
R01077__cytop: Biocytin + H2O <=> Biotin + L-Lysine | Biocytin + H2O <=> L-Lysine + Biotin | cytoplasmic | 3.5.1.12 | EGW05386_1 | -
R01074__cytop: ATP + Biotin <=> Diphosphate + Biotinyl-5'-AMP | Biotin + ATP <=> Diphosphate + Biotinyl-5'-AMP | cytoplasmic | 6.2.1.11 | - | -
R05145__cytop: Biotinyl-5'-AMP + Apo-[carboxylase] <=> AMP + Holo-[carboxylase] | Apo-[carboxylase] + Biotinyl-5'-AMP <=> AMP + Holo-[carboxylase] | cytoplasmic | - | - | -